Benzoate degradation - Staphylococcus pseudintermedius ED99
KEGG pathway sdt00362
Organism: Staphylococcus pseudintermedius ED99 (Prokaryotes > Bacteria > Bacilli > Staphylococcus)
The steps and any description are KEGG's general ones. This genome's genes are matched to them by orthology.
Class: Metabolism > Xenobiotics biodegradation and metabolism

[Reactions]
- 2-Hydroxymuconate <=> gamma-Oxalocrotonate (R03966, EC 5.3.2.6). Catalysed by 4-oxalocrotonate tautomerase: dmpI (SPSE_1408).
- 3-Oxoadipyl-CoA => Succinyl-CoA + Acetyl-CoA. Succinyl-CoA + Acetyl-CoA <=> CoA + 3-Oxoadipyl-CoA (R00829, EC 2.3.1.16). Catalysed by acetyl-CoA acyltransferase: SPSE_0172.
- 3-Hydroxypimeloyl-CoA => 3-Oxopimeloyl-CoA. 3-Hydroxypimeloyl-CoA + NAD+ <=> 3-Oxopimeloyl-CoA + NADH + H+ (R05305, EC 1.1.1.35). Catalysed by 3-hydroxyacyl-CoA dehydrogenase: SPSE_0173.
- 3-Oxopimeloyl-CoA => Glutaryl-CoA. 3-Oxopimeloyl-CoA + CoA <=> Glutaryl-CoA + Acetyl-CoA (R05586, EC 2.3.1.16). Catalysed by acetyl-CoA acyltransferase: SPSE_0172.
- Glutaryl-CoA => Crotonoyl-CoA. Glutaryl-CoA + Electron-transferring flavoprotein <=> Crotonoyl-CoA + Reduced electron-transferring flavoprotein + CO2 (R02488, EC 1.3.8.6). Catalysed by glutaryl-CoA dehydrogenase: SPSE_0174.
- Acetoacetyl-CoA => Acetyl-CoA. 2 Acetyl-CoA <=> CoA + Acetoacetyl-CoA (R00238, EC 2.3.1.16, 2.3.1.9). Catalysed by acetyl-CoA C-acetyltransferase: vraB (SPSE_2197); acetyl-CoA acyltransferase: SPSE_0172.
